Degradation of aromatic compounds - Microbacterium sp. PAMC21962
KEGG pathway micp01220
Organism: Microbacterium sp. PAMC21962 (Prokaryotes > Bacteria > Actinomycetota > Microbacterium)
Genes are placed on KEGG's reference pathway by orthology. The organism may not use every step.
Only part of this genome's gene assignments is listed here.
Class: Pathway map

Microorganisms are known to be capable of degrading diverse chemical substances including man-made chemicals in the environment that are mostly aromatic compounds. This diagram illustrates combination patterns of reaction modules for biodegradation of aromatic compounds, consisting of three main types of ring dihydroxylation modules, followed by meta- or ortho-cleavage modules, together with an optional preprocessing module for converting methyl group to carboxyl group on the aromatic ring.

## Reactions
* Acetaldehyde => Acetyl-CoA. Acetaldehyde + CoA + NAD+ <=> Acetyl-CoA + NADH + H+ (R00228, EC 1.2.1.10). Catalysed by acetaldehyde dehydrogenase / alcohol dehydrogenase: adhE (KY498_00745).
* 1-Hydroxymethylnaphthalene => 1-Naphthaldehyde. 1-Hydroxymethylnaphthalene + NAD+ <=> 1-Naphthaldehyde + NADH + H+ (R06917, EC 1.1.1.1). Catalysed by acetaldehyde dehydrogenase / alcohol dehydrogenase: adhE.
* (2-Naphthyl)methanol => 2-Naphthaldehyde. (2-Naphthyl)methanol + NAD+ <=> 2-Naphthaldehyde + NADH + H+ (R06927, EC 1.1.1.1). Catalysed by acetaldehyde dehydrogenase / alcohol dehydrogenase: adhE.
